AA7 (Toepfer-Lab/C7-maize-syncom): genome-scale metabolic model of an organism or community that the file does not name
File AA7.xml in the GitHub repository Toepfer-Lab/C7-maize-syncom.

The model has 2534 reactions, 1658 metabolites and 1649 genes. Metabolites by compartment: cytosol 1043, periplasm 328, extracellular space 287.
The model file names no subsystems; reactions are grouped by the subsystem or pathway that their identifiers have in BiGG, VMH, KEGG or MetaCyc, so a group may be only a fragment of its pathway.

Subsystems (reactions, genes):
- Exchange and demand reactions: 290, 0
- Transport, Inner Membrane: 252, 292
- Fatty Acid Metabolism: 142, 13
- Transport, Outer Membrane Porin: 113, 18
- Cofactor and Prosthetic Group Biosynthesis: 108, 125
- PHAs Metabolism: 96, 8
- Glycerophospholipid metabolism: 94, 26
- Transport, Outer Membrane: 92, 35
- Alternate Carbon Metabolism: 92, 129
- Nucleotide Salvage Pathway: 92, 103
- Transport: 89, 92
- Inorganic Ion Transport and Metabolism: 62, 101
- Arginine and proline metabolism: 51, 61
- Membrane Lipid Metabolism: 49, 26
- Cell Envelope Biosynthesis: 48, 46
- Murein Recycling: 35, 34
- Transport, ABC system: 35, 62
- Transport, extracellular: 33, 22
- Alginate biosynthesis: 31, 11
- Oxidative Phosphorylation: 27, 87
- Valine, leucine, and isoleucine metabolism: 24, 27
- Purine and Pyrimidine Biosynthesis: 23, 28
- Alternate Carbon and Nitrogen source, Amines and Polyamines Metabolism: 22, 36
- Alternate Carbon and Nitrogen source, Dipeptide Metabolism: 19, 2
- Methionine Metabolism: 19, 19
- Tyrosine, Tryptophan, and Phenylalanine Metabolism: 19, 28
- Lysine metabolism: 18, 16
- Threonine and Lysine Metabolism: 18, 25
- Histidine metabolism: 18, 22
- Glycolysis / Gluconeogenesis: 17, 23
- Transport, solvent extrusion: 17, 14
- Murein Biosynthesis: 16, 16
- Aromatic Compounds Degradation, B Ketoadipate pathway: 15, 26
- Citric Acid Cycle: 14, 19
- Nitrogen metabolism: 13, 16
- Folate Metabolism: 13, 25
- Glycine and Serine Metabolism: 12, 28
- Pyruvate metabolism: 12, 16
- Butanoate metabolism: 12, 22
- Amino Acid Metabolism: 12, 6
- Iron uptake and metabolism: 12, 23
- Pentose phosphate pathway: 12, 15
- Reactions with no subsystem: 11, 13
- Cysteine Metabolism: 11, 25
- Xenobiotic tolerance: 11, 9
- Lipopolysaccharide Biosynthesis / Recycling: 11, 5
- ATP-driven transport: 10, 8
- Alanine and Aspartate Metabolism: 9, 15
- Valine, leucine and isoleucine degradation: 9, 16
- Alternate Carbon and Nitrogen source, D Amino acids Metabolism: 8, 4
- Phenylalanine, tyrosine and tryptophan biosynthesis: 8, 9
- Starch and sucrose metabolism: 8, 6
- 4 hydroxyphenylacetate catabolism: 7, 9
- Fatty Acid Degradation: 7, 6
- Purine metabolism: 7, 5
- Sulfur metabolism: 7, 8
- Fatty acid activation: 7, 3
- Glutamate metabolism: 7, 9
- Anaplerotic Reactions: 7, 10
- Tyrosine metabolism: 6, 9
- Lipid Metabolism: 6, 2
- Alternate Carbon and Nitrogen source, Nucleotide Metabolism: 6, 6
- Methylglyoxal Metabolism: 6, 13
- Heavy Metal Tolerance: 6, 7
- Nucleotide Metabolism: 6, 3
- Metabolite Repair: 6, 1
- Alternate Carbon, Ascorbate and Aldarate Metabolism: 5, 5
- Pyrimidine catabolism: 5, 5
- Glyoxylate and dicarboxylate metabolism: 5, 8
- Central Metabolism: 4, 7
- Propanoate metabolism: 4, 4
- TCA cycle: 4, 8
- Redox Metabolism: 4, 4
- Aromatic Compound degradation: 4, 2
- Glyoxylate Metabolism: 4, 7
- Alternate Carbon and Nitrogen source, Hydroxy proline metabolism: 3, 3
- Glycolysis: 3, 5
- Aromatic Acid Breakdown: 3, 2
- Glycine, serine and threonine metabolism: 3, 4
- Tryptophan metabolism: 3, 8
- Carbohydrates and related molecules: 3, 2
- Cell Envelope Biosynthesis, Cellulose Metabolism: 3, 2
- Cofactor and Prosthetic Group Metabolism: 3, 7
- Inorganic polyphosphates metabolism: 3, 2
- Phenylalanine metabolism: 3, 5
- Benzoate degradation: 2, 3
- Transport of unknown mechanism: 2, 0
- Fructose and mannose metabolism: 2, 2
- Other Amino Acid Metabolism: 2, 4
- Lipids: 2, 2
- Vitamins & Cofactor Biosynthesis: 2, 1
- Nucleotides and nucleic acids: 2, 1
- Vitamins and Cofactor Biosynthesis: 2, 2
- Selenoamino acid metabolism: 2, 2
- aminophosphonate metabolism: 2, 1
- Phosphonate and phosphinate metabolism: 2, 2
- Glycerolipid metabolism: 2, 8
- beta-Alanine metabolism: 2, 2
- Pyrimidine metabolism: 2, 2
- ROS Detoxification: 2, 5
- Secondary transporters: 2, 0
- Fatty acid biosynthesis: 2, 1
- Folate biosynthesis: 2, 2
- NAD Metabolism: 2, 3
- Polyprenyl Metabolism: 2, 0
- Amino acids and related molecules: 2, 2
- Channel-type facilitator: 2, 4
- Nucleotides: 2, 3
- Biomass and maintenance functions: 2, 2
- Gluconeogenesis: 2, 3
- Vitamin B6 metabolism: 2, 1
- Thiamine metabolism: 2, 1
- Pantothenate and CoA biosynthesis: 1, 1
- Urea cycle and metabolism of amino groups: 1, 3
- Amino acid metabolism: Valine, Leucine and Isoleucine biosynthesis: 1, 1
- Riboflavin metabolism: 1, 2
- Alternate Carbon, Butanediol Metabolism: 1, 2
- Coenzymes and prosthetic groups: 1, 1
- Cofactor and Prosthetic Group Biosynthesis, Pantothenate and CoA Biosynthesis: 1, 1
- Cellulose Metabolism: 1, 1
- Sulfite metabolism: 1, 3
- Alternate Carbon and Nitrogen source, Ectoine Metabolism: 1, 2
- Phenylacetyl-CoA pathway: 1, 1
- Energy Metabolism: 1, 1
- Formaldehyde Metabolism: 1, 1
- Methane metabolism: 1, 10
- PEP-dependent transporter: 1, 0
- Galactose metabolism: 1, 0
- Vitamin B12 and protoheme metabolism: 1, 0
- Putative Transporters: 1, 1
- Amino acid metabolism: Alanine, Aspartate and Glutamate metabolism: 1, 1
- Glutathione metabolism: 1, 3
- Terpenoid backbone biosynthesis: 1, 2
- Fatty acid elongation: 1, 1
- Energy Production and Conversion: 1, 0
- Alternate Carbon: 1, 1
- Cofactor and Prosthetic Group Biosynthesis, Terpenoid backbone biosynthesis: 1, 1
- Inositol Metabolism: 1, 1
- Other: 1, 0
- NO3 transport: 1, 1
- Membrane bioenergetics: 1, 1
- ORN transport: 1, 1
- Aromatic Compounds Degradation, Phenylacetyl CoA Catabolom: 1, 3
- Aromatic Compounds Degradation, Homogentisate pathway: 1, 2
- Purine metabolism (De novo): 1, 1
- Translation: 1, 2
- Aminosugar metabolism: 1, 2
- UREA CYCLE: 1, 8

Biomass reaction Biomass reaction: 0.000223 10-Formyltetrahydrofolate [cytosol] + 0.513689 L-Alanine [cytosol] + 0.000223 S-Adenosyl-L-methionine [cytosol] + 0.295792 L-Arginine [cytosol] + 0.241055 L-Asparagine [cytosol] + 0.241055 L-Aspartate [cytosol] + 54.1248 ATP [cytosol] + 0.005205 Calcium [cytosol] + 0.005205 Chloride [cytosol] + 0.000576 Coenzyme A [cytosol] + 0.0001 Co2+ [cytosol] + 0.133508 CTP [cytosol] + 0.000709 Copper [cytosol] + 0.09158 L-Cysteine [cytosol] + 0.026166 DATP [cytosol] + 0.027017 DCTP [cytosol] + 0.027017 DGTP [cytosol] + 0.026166 DTTP [cytosol] + 0.000223 Flavin adenine dinucleotide oxidized [cytosol] + 0.006715 Fe2+ [cytosol] + 0.007808 Iron (Fe3+) [cytosol] + 0.26316 L-Glutamine [cytosol] + 0.26316 L-Glutamate [cytosol] + 0.612638 Glycine [cytosol] + 0.215096 GTP [cytosol] + 48.6015 H2O [cytosol] + 0.094738 L-Histidine [cytosol] + 0.290529 L-Isoleucine [cytosol] + 0.195193 Potassium [cytosol] + 0.019456 KDO(2)-lipid IV(A) [periplasm] + 0.450531 L-Leucine [cytosol] + 0.343161 L-Lysine [cytosol] + 0.153686 L-Methionine [cytosol] + 0.008675 Magnesium [cytosol] + 0.000223 5,10-Methylenetetrahydrofolate [cytosol] + 0.000691 Manganese [cytosol] + 0.0001 Menaquinol 8 [cytosol] + 0.013894 Two disacharide linked murein units, pentapeptide crosslinked tetrapeptide (A2pm->D-ala) (middle of chain) [periplasm] + 0.001831 Nicotinamide adenine dinucleotide [cytosol] + 0.000447 Nicotinamide adenine dinucleotide phosphate [cytosol] + 0.017868 Phosphatidylethanolamine (dihexadecanoyl, n-C16:0) [cytosol] + 0.045946 Phosphatidylethanolamine (dihexadecanoyl, n-C16:0) [periplasm] + 0.054154 Phosphatidylethanolamine (dihexadec-9enoyl, n-C16:1) [cytosol] + 0.02106 Phosphatidylethanolamine (dihexadec-9enoyl, n-C16:1) [periplasm] + 0.185265 L-Phenylalanine [cytosol] + 0.000223 Protoheme [cytosol] + 0.221055 L-Proline [cytosol] + 0.000223 Pyridoxal 5'-phosphate [cytosol] + 0.000223 Riboflavin C17H20N4O6 [cytosol] + 0.215792 L-Serine [cytosol] + 0.000223 Siroheme [cytosol] + 0.004338 Sulfate [cytosol] + 0.000223 5,6,7,8-Tetrahydrofolate [cytosol] + 0.000223 Thiamine diphosphate [cytosol] + 0.253687 L-Threonine [cytosol] + 0.056843 L-Tryptophan [cytosol] + 0.137896 L-Tyrosine [cytosol] + 0.144104 UTP [cytosol] + 0.423162 L-Valine [cytosol] + 0.000341 Zinc [cytosol] => 53.95 ADP [cytosol] + 53.95 H+ [cytosol] + 53.9457 Phosphate [cytosol] + 0.773903 Diphosphate [cytosol]